One subsystem of Lactobacillus thailandensis DSM 22698 = JCM 13996 (Tjmoutinho/Lactobacillus), a genome-scale metabolic model of Lacticaseibacillus thailandensis DSM 22698 = JCM 13996: 4 reactions and 5 genes.
The model file names no subsystems; reactions are grouped by the subsystem or pathway that their identifiers have in BiGG, VMH, KEGG or MetaCyc, so a group may be only a fragment of its pathway.

reaction | equation | compartment | EC | gene rule | PMID
L-cysteinylglycine dipeptidase | H2O + Cys-Gly <=> Glycine + L-Cysteine | cytosol | 3.4.11.1, 3.4.11.2, 3.4.11.23 | 1423810_._4_._peg_._915 or (1423810_._4_._peg_._399 or 1423810_._4_._peg_._567) | -
glutathione gamma-glutamylaminopeptidase | L-Glutamate + Cys-Gly => H2O + GSH | cytosol | 2.3.2.2, 3.4.19.13 | - | -
Glutathione:hydrogen-peroxide oxidoreductase | H2O2 + 2 GSH => 2 H2O + Oxidized glutathione | cytosol | 1.11.1.9 | 1423810_._4_._peg_._1462 or 1423810_._4_._peg_._1462 | -
Thiosulfate:thiol sulfurtransferase | 2 GSH + H2S2O3 <=> H+ + Sulfite + Oxidized glutathione + H2S | cytosol | 2.8.1.3 | 1423810_._4_._peg_._225 | -

Genes: 1423810_._4_._peg_._915, 1423810_._4_._peg_._399, 1423810_._4_._peg_._567, 1423810_._4_._peg_._1462, 1423810_._4_._peg_._225

Subsystem: Glutathione metabolism